One subsystem of Path2Models BMID000000140526, a genome-scale metabolic model of Candidatus Arthromitus sp. SFB-rat-Yit: 7 reactions and 4 genes.
The model assigns no subsystems; reactions are grouped by the KEGG pathway of their KEGG reaction, so a group may be only a fragment of its pathway. Arrows are two-way because the pipeline did not curate directions.

- 3-methyl-2-oxobutanoate + L-alanine zwitterion ⇌ L-valine zwitterion + pyruvate in the intracellular. L-Valine:pyruvate aminotransferase (EC 2.6.1.66), encoded by RATSFB_0451 or RATSFB_0465.
- 3-methyl-2-oxobutanoate + L-glutamate ⇌ L-valine zwitterion + 2-oxoglutarate in the intracellular. L-Valine:2-oxoglutarate aminotransferase (EC 2.6.1.42, 2.6.1.6), encoded by RATSFB_0451 or RATSFB_0465 or MetaCyc_GJV4_489_MONOMER or MetaCyc_GJV4_503_MONOMER.
- 2-oxoglutarate + L-isoleucine zwitterion ⇌ (S)-3-methyl-2-oxovalerate + L-glutamate in the intracellular. L-Isoleucine:2-oxoglutarate aminotransferase (EC 2.6.1.42, 2.6.1.67), encoded by RATSFB_0451 or RATSFB_0465 or MetaCyc_GJV4_489_MONOMER or MetaCyc_GJV4_503_MONOMER.
- H2O + L-isoleucine zwitterion + NAD(+) ⇌ H(+) + NADH(2-) + NH4(+) + (S)-3-methyl-2-oxovalerate in the intracellular. L-Isoleucine:NAD+ oxidoreductase(deaminating) (EC 1.4.1.9), encoded by RATSFB_0451 or RATSFB_0465.
- H(+) + NADH(2-) + NH4(+) + 4-methyl-2-oxopentanoate ⇌ L-leucine zwitterion + H2O + NAD(+) in the intracellular. L-leucine:NAD+ oxidoreductase (deaminating) (EC 1.4.1.9), encoded by RATSFB_0451 or RATSFB_0465.
- 4-methyl-2-oxopentanoate + L-glutamate ⇌ L-leucine zwitterion + 2-oxoglutarate in the intracellular. L-Leucine:2-oxoglutarate aminotransferase (EC 2.6.1.42, 2.6.1.6, 2.6.1.67), encoded by RATSFB_0451 or RATSFB_0465 or MetaCyc_GJV4_489_MONOMER or MetaCyc_GJV4_503_MONOMER.
- H(+) + NADH(2-) + NH4(+) + 3-methyl-2-oxobutanoate ⇌ L-valine zwitterion + H2O + NAD(+) in the intracellular. L-Valine:NAD+ oxidoreductase(deaminating) (EC 1.4.1.23, 1.4.1.9), encoded by RATSFB_0451 or RATSFB_0465.

Genes: RATSFB_0451, RATSFB_0465, MetaCyc_GJV4_489_MONOMER, MetaCyc_GJV4_503_MONOMER

Subsystem: Valine, leucine and isoleucine biosynthesis